A KEGG organism pathway
Organism: Ephemeroptericola cinctiostellae (Prokaryotes > Bacteria > Betaproteobacteria > Ephemeroptericola)
Projected from a reference pathway through KEGG orthologs, so not all of it need apply to this organism.

Reaction sequence 1
Step 1: alpha-D-Glucose => alpha-D-Glucose 6-phosphate. ATP + alpha-D-Glucose <=> ADP + alpha-D-Glucose 6-phosphate (R01786, EC 2.7.1.1). Catalysed by hexokinase: DTO96_102043.
Step 2: alpha-D-Glucose 6-phosphate <=> D-Fructose 6-phosphate (R13199, EC 5.3.1.9). Catalysed by glucose-6-phosphate isomerase: pgi (DTO96_100562).
Step 3: D-Fructose 6-phosphate => D-Fructose 1,6-bisphosphate. ATP + D-Fructose 6-phosphate <=> ADP + D-Fructose 1,6-bisphosphate (R00756, EC 2.7.1.11). Catalysed by 6-phosphofructokinase 1: pfkA (DTO96_101467).
Step 4: D-Fructose 1,6-bisphosphate <=> Glycerone phosphate + D-Glyceraldehyde 3-phosphate (R01068, EC 4.1.2.13). Catalysed by fructose-bisphosphate aldolase, class II: fbaA (DTO96_102257).
Step 5: Glycerone phosphate <=> D-Glyceraldehyde 3-phosphate. D-Glyceraldehyde 3-phosphate <=> Glycerone phosphate (R01015, EC 5.3.1.1). Catalysed by triosephosphate isomerase (TIM): tpiA (DTO96_100069).
Step 6: D-Glyceraldehyde 3-phosphate <=> 3-Phospho-D-glyceroyl phosphate. D-Glyceraldehyde 3-phosphate + Orthophosphate + NAD+ <=> 3-Phospho-D-glyceroyl phosphate + NADH + H+ (R01061, EC 1.2.1.12). Catalysed by glyceraldehyde 3-phosphate dehydrogenase (phosphorylating): epd (DTO96_102353).
Step 7: 3-Phospho-D-glyceroyl phosphate <=> 3-Phospho-D-glycerate. ATP + 3-Phospho-D-glycerate <=> ADP + 3-Phospho-D-glyceroyl phosphate (R01512, EC 2.7.2.3). Catalysed by phosphoglycerate kinase: pgk (DTO96_102258).
Step 8: 3-Phospho-D-glycerate <=> 2-Phospho-D-glycerate. 2-Phospho-D-glycerate <=> 3-Phospho-D-glycerate (R01518, EC 5.4.2.11). Catalysed by 2,3-bisphosphoglycerate-dependent phosphoglycerate mutase: gpmA (DTO96_100913).
Step 9: 2-Phospho-D-glycerate <=> Phosphoenolpyruvate. 2-Phospho-D-glycerate <=> Phosphoenolpyruvate + H2O (R00658, EC 4.2.1.11). Catalysed by enolase 1/2/3: eno (DTO96_101428).
Step 10: Phosphoenolpyruvate => Pyruvate. ATP + Pyruvate <=> ADP + Phosphoenolpyruvate (R00200, EC 2.7.1.40). Catalysed by pyruvate kinase: pykA (DTO96_100570).

Reaction sequence 2
Step 1: Acetyl-CoA + Oxaloacetate <=> Citrate. Citrate + CoA <=> Acetyl-CoA + H2O + Oxaloacetate (R00351, EC 2.3.3.1, 2.3.3.5). Catalysed by citrate synthase: aarA (DTO96_101690); 2-methylcitrate synthase: prpC (DTO96_101977).
Step 2: Citrate => Isocitrate. Citrate <=> cis-Aconitate + H2O (R01325, EC 4.2.1.3). Catalysed by aconitate hydratase: acn (DTO96_101282); aconitate hydratase 2 / 2-methylisocitrate dehydratase: acnB (DTO96_101798). Then: Isocitrate <=> cis-Aconitate + H2O (R01900, EC 4.2.1.3). Catalysed by aconitate hydratase: acn; aconitate hydratase 2 / 2-methylisocitrate dehydratase: acnB. Alternatively: Citrate <=> Isocitrate (R01324, EC 4.2.1.3). Catalysed by aconitate hydratase: acn; aconitate hydratase 2 / 2-methylisocitrate dehydratase: acnB.
Step 3: Isocitrate => 2-Oxoglutarate. Isocitrate + NADP+ <=> Oxalosuccinate + NADPH + H+ (R01899, EC 1.1.1.42). Catalysed by isocitrate dehydrogenase: icd (DTO96_101580). Then: Oxalosuccinate <=> 2-Oxoglutarate + CO2 (R00268, EC 1.1.1.42). Catalysed by isocitrate dehydrogenase: icd. Alternatively: Isocitrate + NADP+ <=> 2-Oxoglutarate + CO2 + NADPH + H+ (R00267, EC 1.1.1.42). Catalysed by isocitrate dehydrogenase: icd.
Step 4: 2-Oxoglutarate + Enzyme N6-(lipoyl)lysine => [Dihydrolipoyllysine-residue succinyltransferase] S-succinyldihydrolipoyllysine. 2-Oxoglutarate + Thiamin diphosphate <=> 3-Carboxy-1-hydroxypropyl-ThPP + CO2 (R00621, EC 1.2.4.2). Catalysed by 2-oxoglutarate dehydrogenase E1 component: sucA (DTO96_101686). Then: 3-Carboxy-1-hydroxypropyl-ThPP + Enzyme N6-(lipoyl)lysine <=> [Dihydrolipoyllysine-residue succinyltransferase] S-succinyldihydrolipoyllysine + Thiamin diphosphate (R03316, EC 1.2.4.2). Catalysed by 2-oxoglutarate dehydrogenase E1 component: sucA. Alternatively: 2-Oxoglutarate + Enzyme N6-(lipoyl)lysine <=> [Dihydrolipoyllysine-residue succinyltransferase] S-succinyldihydrolipoyllysine + CO2 (R01700, EC 1.2.4.2). Catalysed by 2-oxoglutarate dehydrogenase E1 component: sucA.
Step 5: [Dihydrolipoyllysine-residue succinyltransferase] S-succinyldihydrolipoyllysine => Succinyl-CoA + Enzyme N6-(dihydrolipoyl)lysine. Succinyl-CoA + Enzyme N6-(dihydrolipoyl)lysine <=> CoA + [Dihydrolipoyllysine-residue succinyltransferase] S-succinyldihydrolipoyllysine (R02570, EC 2.3.1.61). Catalysed by 2-oxoglutarate dehydrogenase E2 component (dihydrolipoamide succinyltransferase): sucB (DTO96_101685).
Step 6: Enzyme N6-(dihydrolipoyl)lysine => Enzyme N6-(lipoyl)lysine. Enzyme N6-(dihydrolipoyl)lysine + NAD+ <=> Enzyme N6-(lipoyl)lysine + NADH + H+ (R07618, EC 1.8.1.4). Catalysed by dihydrolipoyl dehydrogenase: lpdA (DTO96_100113), pdhD (DTO96_101558), lpd (DTO96_101683).
Step 7: Succinyl-CoA <=> Succinate. ATP + Succinate + CoA <=> ADP + Orthophosphate + Succinyl-CoA (R00405, EC 6.2.1.5). Catalysed by succinyl-CoA synthetase alpha subunit: sucD_1 (DTO96_100009), sucD_2 (DTO96_100011); succinyl-CoA synthetase beta subunit: sucC_2 (DTO96_100012). Alternatively: Succinyl-CoA + Acetate <=> Acetyl-CoA + Succinate (R10343, EC 2.8.3.18). Catalysed by succinyl-CoA:acetate CoA-transferase: cat1 (DTO96_100904).
Step 8: Succinate <=> Fumarate. Quinone + Succinate <=> Hydroquinone + Fumarate (R02164, EC 1.3.5.1). Catalysed by succinate dehydrogenase flavoprotein subunit: sdhA (DTO96_101181); succinate dehydrogenase iron-sulfur subunit: sdhB (DTO96_101182); succinate dehydrogenase cytochrome b subunit: sdhC (DTO96_101179); succinate dehydrogenase membrane anchor subunit: sdhD (DTO96_101180).
Step 9: Fumarate <=> (S)-Malate. (S)-Malate <=> Fumarate + H2O (R01082, EC 4.2.1.2). Catalysed by fumarate hydratase, class I: fumB (DTO96_101811).
Step 10: (S)-Malate <=> Oxaloacetate. (S)-Malate + NAD+ <=> Oxaloacetate + NADH + H+ (R00342, EC 1.1.1.37). Catalysed by malate dehydrogenase: mdh_2 (DTO96_101177).

Reaction sequence 3
Step 1: Oxaloacetate + Propanoyl-CoA <=> 2-Methylcitrate. 2-Methylcitrate + CoA <=> Propanoyl-CoA + Oxaloacetate + H2O (R00931, EC 2.3.3.5). Catalysed by 2-methylcitrate synthase: prpC.
Step 2: 2-Methylcitrate => 2-Methyl-trans-aconitate. 2-Methylcitrate <=> 2-Methyl-trans-aconitate + H2O (R11263, EC 4.2.1.117). Catalysed by 2-methylcitrate dehydratase (2-methyl-trans-aconitate forming): acnD (DTO96_101978).
Step 3: 2-Methyl-trans-aconitate <=> (Z)-But-2-ene-1,2,3-tricarboxylate (R11264, EC 5.3.3.-). Catalysed by 2-methylaconitate isomerase: DTO96_101204.
Step 4: (Z)-But-2-ene-1,2,3-tricarboxylate <=> (2S,3R)-3-Hydroxybutane-1,2,3-tricarboxylate. (2S,3R)-3-Hydroxybutane-1,2,3-tricarboxylate <=> (Z)-But-2-ene-1,2,3-tricarboxylate + H2O (R04425, EC 4.2.1.99). Catalysed by aconitate hydratase 2 / 2-methylisocitrate dehydratase: acnB; aconitate hydratase A / 2-methylisocitrate dehydratase: acn.
Step 5: (2S,3R)-3-Hydroxybutane-1,2,3-tricarboxylate <=> Succinate. (2S,3R)-3-Hydroxybutane-1,2,3-tricarboxylate <=> Pyruvate + Succinate (R00409, EC 4.1.3.30). Catalysed by isocitrate/methylisocitrate lyase: aceA (DTO96_101758); methylisocitrate lyase: prpB (DTO96_101976).
Step 6: Succinate <=> Fumarate. Reaction R02164 (sdhA, sdhB, sdhC, sdhD), as in step 8 of reaction sequence 2.
Step 7: Fumarate <=> (S)-Malate. Reaction R01082 (fumB), as in step 9 of reaction sequence 2.
Step 8: (S)-Malate <=> Oxaloacetate. Reaction R00342 (mdh_2), as in step 10 of reaction sequence 2.

Reaction sequence 4
Step 1: D-Fructose 6-phosphate + D-Glyceraldehyde 3-phosphate <=> D-Erythrose 4-phosphate + D-Xylulose 5-phosphate (R01067, EC 2.2.1.1). Catalysed by transketolase: tktA (DTO96_102354).
Step 2: D-Erythrose 4-phosphate + D-Fructose 6-phosphate <=> Sedoheptulose 7-phosphate + D-Glyceraldehyde 3-phosphate. Sedoheptulose 7-phosphate + D-Glyceraldehyde 3-phosphate <=> D-Erythrose 4-phosphate + D-Fructose 6-phosphate (R08575, EC 2.2.1.2). Catalysed by transaldolase: tal (DTO96_101247).
Step 3: Sedoheptulose 7-phosphate + D-Glyceraldehyde 3-phosphate <=> D-Ribose 5-phosphate + D-Xylulose 5-phosphate (R01641, EC 2.2.1.1). Catalysed by transketolase: tktA.
Step 4: D-Xylulose 5-phosphate <=> D-Ribulose 5-phosphate. D-Ribulose 5-phosphate <=> D-Xylulose 5-phosphate (R01529, EC 5.1.3.1). Catalysed by ribulose-phosphate 3-epimerase: rpe (DTO96_101500).
Step 5: D-Ribulose 5-phosphate <=> D-Ribose 5-phosphate. D-Ribose 5-phosphate <=> D-Ribulose 5-phosphate (R01056, EC 5.3.1.6). Catalysed by ribose 5-phosphate isomerase A: rpiA (DTO96_100842).

Reaction sequence 5
Step 1: Acetyl-CoA + Oxaloacetate <=> Citrate. Reaction R00351 (aarA, prpC), as in step 1 of reaction sequence 2.
Step 2: Citrate => cis-Aconitate. Reaction R01325 (acn, acnB), as in step 2 of reaction sequence 2.
Step 3: cis-Aconitate => Isocitrate. Reaction R01900 (acn, acnB), as in step 2 of reaction sequence 2.
Step 4: Isocitrate => Glyoxylate. Isocitrate <=> Succinate + Glyoxylate (R00479, EC 4.1.3.1). Catalysed by isocitrate/methylisocitrate lyase: aceA.
Step 5: Acetyl-CoA + Glyoxylate <=> (S)-Malate. (S)-Malate + CoA <=> Acetyl-CoA + H2O + Glyoxylate (R00472, EC 2.3.3.9). Catalysed by malate synthase: aceB (DTO96_100621).
Step 6: (S)-Malate <=> Oxaloacetate. Reaction R00342 (mdh_2), as in step 10 of reaction sequence 2.

Reaction sequence 6
Step 1: Glycine + Lipoylprotein <=> [Protein]-S8-aminomethyldihydrolipoyllysine + CO2 (R03425, EC 1.4.4.2). Catalysed by glycine cleavage system P protein (glycine dehydrogenase): gcvP (DTO96_100922).
Step 2: [Protein]-S8-aminomethyldihydrolipoyllysine + Tetrahydrofolate <=> Dihydrolipoylprotein + 5,10-Methylenetetrahydrofolate + Ammonia (R04125, EC 2.1.2.10). Catalysed by glycine cleavage system T protein (aminomethyltransferase): gcvT (DTO96_100924).
Step 3: Dihydrolipoylprotein => Lipoylprotein. Dihydrolipoylprotein + NAD+ <=> Lipoylprotein + NADH + H+ (R03815, EC 1.8.1.4). Catalysed by dihydrolipoyl dehydrogenase: lpdA, pdhD, lpd.
Step 4: From the substrate of step 2: Glycine + Tetrahydrofolate => Ammonia + 5,10-Methylenetetrahydrofolate. Glycine + Tetrahydrofolate + NAD+ <=> 5,10-Methylenetetrahydrofolate + Ammonia + CO2 + NADH + H+ (R01221, EC 1.4.1.27). Catalysed by glycine cleavage system P protein (glycine dehydrogenase): gcvP; dihydrolipoyl dehydrogenase: lpdA, pdhD, lpd; glycine cleavage system T protein (aminomethyltransferase): gcvT; glycine cleavage system H protein: gcvH (DTO96_100923).

Reaction sequence 7
Step 1: L-Serine => O-Acetyl-L-serine. L-Serine + Acetyl-CoA <=> O-Acetyl-L-serine + CoA (R00586, EC 2.3.1.30). Catalysed by serine O-acetyltransferase: cysE (DTO96_100513).
Step 2: O-Acetyl-L-serine + Hydrogen sulfide => L-Cysteine. O-Acetyl-L-serine + Hydrogen sulfide <=> L-Cysteine + Acetate (R00897, EC 2.5.1.47). Catalysed by cysteine synthase: sbnA (DTO96_100176).

Reaction sequence 8 (genes listed for only part of it)
Step 1: CO2 + D-Ribulose 1,5-bisphosphate => 3-Phospho-D-glycerate. Reaction R00024. No gene is listed for this step.
Step 2: 3-Phospho-D-glycerate <=> 3-Phospho-D-glyceroyl phosphate. Reaction R01512 (pgk), as in step 7 of reaction sequence 1.
Step 3: 3-Phospho-D-glyceroyl phosphate <=> D-Glyceraldehyde 3-phosphate. Reaction R01061 (epd), as in step 6 of reaction sequence 1.
Step 4: D-Glyceraldehyde 3-phosphate <=> Glycerone phosphate. Reaction R01015 (tpiA), as in step 5 of reaction sequence 1.
Step 5: D-Glyceraldehyde 3-phosphate + Glycerone phosphate <=> D-Fructose 1,6-bisphosphate. Reaction R01068 (fbaA), as in step 4 of reaction sequence 1.
Step 6: D-Fructose 1,6-bisphosphate => D-Fructose 6-phosphate. D-Fructose 1,6-bisphosphate + H2O <=> D-Fructose 6-phosphate + Orthophosphate (R00762, EC 3.1.3.11). Catalysed by fructose-1,6-bisphosphatase I: fbp (DTO96_102044).
Step 7: D-Fructose 6-phosphate + D-Glyceraldehyde 3-phosphate <=> D-Erythrose 4-phosphate + D-Xylulose 5-phosphate. Reaction R01067 (tktA), as in step 1 of reaction sequence 4.
Step 8: D-Erythrose 4-phosphate + Glycerone phosphate => Sedoheptulose 1,7-bisphosphate. Sedoheptulose 1,7-bisphosphate <=> Glycerone phosphate + D-Erythrose 4-phosphate (R01829, EC 4.1.2.13). Catalysed by fructose-bisphosphate aldolase, class II: fbaA.
Step 9: From the product of step 7: D-Erythrose 4-phosphate + D-Fructose 6-phosphate <=> Sedoheptulose 7-phosphate + D-Glyceraldehyde 3-phosphate. Reaction R08575 (tal), as in step 2 of reaction sequence 4.
Step 10: From the product of step 8: Sedoheptulose 1,7-bisphosphate => Sedoheptulose 7-phosphate. Reaction R01845. No gene is listed for this step.
Step 11: Sedoheptulose 7-phosphate + D-Glyceraldehyde 3-phosphate <=> D-Ribose 5-phosphate + D-Xylulose 5-phosphate. Reaction R01641 (tktA), as in step 3 of reaction sequence 4.
Step 12: D-Ribose 5-phosphate <=> D-Ribulose 5-phosphate. Reaction R01056 (rpiA), as in step 5 of reaction sequence 4.
Step 13: From the product of step 11: D-Xylulose 5-phosphate <=> D-Ribulose 5-phosphate. Reaction R01529 (rpe), as in step 4 of reaction sequence 4.
Step 14: D-Ribulose 5-phosphate => D-Ribulose 1,5-bisphosphate. Reaction R01523. No gene is listed for this step.

Reaction sequence 9 (genes listed for only part of it)
Step 1: beta-D-Glucose 6-phosphate => D-Glucono-1,5-lactone 6-phosphate. beta-D-Glucose 6-phosphate + NADP+ <=> D-Glucono-1,5-lactone 6-phosphate + NADPH + H+ (R02736, EC 1.1.1.363, 1.1.1.49). Catalysed by glucose-6-phosphate 1-dehydrogenase: zwf (DTO96_101826). Alternatively: beta-D-Glucose 6-phosphate + NAD+ <=> D-Glucono-1,5-lactone 6-phosphate + NADH + H+ (R10907, EC 1.1.1.363). Catalysed by glucose-6-phosphate 1-dehydrogenase: zwf.
Step 2: D-Glucono-1,5-lactone 6-phosphate => 6-Phospho-D-gluconate. Reaction R02035. No gene is listed for this step.
Step 3: 6-Phospho-D-gluconate => D-Ribulose 5-phosphate. 6-Phospho-D-gluconate + NADP+ <=> D-Ribulose 5-phosphate + CO2 + NADPH + H+ (R01528, EC 1.1.1.44). Catalysed by 6-phosphogluconate dehydrogenase: gndA (DTO96_100952). Alternatively: 6-Phospho-D-gluconate + NAD+ <=> D-Ribulose 5-phosphate + CO2 + NADH + H+ (R10221, EC 1.1.1.343). Catalysed by 6-phosphogluconate dehydrogenase: gndA.
Step 4: D-Ribulose 5-phosphate <=> D-Xylulose 5-phosphate. Reaction R01529 (rpe), as in step 4 of reaction sequence 4.
Step 5: From the product of step 3: D-Ribulose 5-phosphate <=> D-Ribose 5-phosphate. Reaction R01056 (rpiA), as in step 5 of reaction sequence 4.
Step 6: D-Ribose 5-phosphate + D-Xylulose 5-phosphate <=> Sedoheptulose 7-phosphate + D-Glyceraldehyde 3-phosphate. Reaction R01641 (tktA), as in step 3 of reaction sequence 4.
Step 7: Sedoheptulose 7-phosphate + D-Glyceraldehyde 3-phosphate <=> D-Erythrose 4-phosphate + D-Fructose 6-phosphate. Reaction R08575 (tal), as in step 2 of reaction sequence 4.
Step 8: D-Erythrose 4-phosphate + D-Xylulose 5-phosphate <=> D-Fructose 6-phosphate + D-Glyceraldehyde 3-phosphate. Reaction R01067 (tktA), as in step 1 of reaction sequence 4.
Step 9: D-Fructose 6-phosphate <=> alpha-D-Glucose 6-phosphate. Reaction R13199 (pgi), as in step 2 of reaction sequence 1.
Step 10: alpha-D-Glucose 6-phosphate <=> beta-D-Glucose 6-phosphate (R02739, EC 5.3.1.9). Catalysed by glucose-6-phosphate isomerase: pgi.

Reaction sequence 10 (genes listed for only part of it)
Step 1: beta-D-Glucose 6-phosphate => D-Glucono-1,5-lactone 6-phosphate. Reaction R02736 (zwf), as in step 1 of reaction sequence 9.
Step 2: D-Glucono-1,5-lactone 6-phosphate => 6-Phospho-D-gluconate. Reaction R02035. No gene is listed for this step.
Step 3: 6-Phospho-D-gluconate => 2-Dehydro-3-deoxy-6-phospho-D-gluconate. 6-Phospho-D-gluconate <=> 2-Dehydro-3-deoxy-6-phospho-D-gluconate + H2O (R02036, EC 4.2.1.12). Catalysed by phosphogluconate dehydratase: edd (DTO96_101827).
Step 4: 2-Dehydro-3-deoxy-6-phospho-D-gluconate <=> D-Glyceraldehyde 3-phosphate + Pyruvate (R05605, EC 4.1.2.14). Catalysed by 2-dehydro-3-deoxyphosphogluconate aldolase / (4S)-4-hydroxy-2-oxoglutarate aldolase: eda (DTO96_101828).

Reaction sequence 11 (genes listed for only part of it)
Step 1: 3-Phospho-D-glycerate => 3-Phosphonooxypyruvate. Reaction R01513. No gene is listed for this step.
Step 2: 3-Phosphonooxypyruvate => O-Phospho-L-serine. O-Phospho-L-serine + 2-Oxoglutarate <=> 3-Phosphonooxypyruvate + L-Glutamate (R04173, EC 2.6.1.52). Catalysed by phosphoserine aminotransferase: serC (DTO96_100327).
Step 3: O-Phospho-L-serine => L-Serine. O-Phospho-L-serine + H2O <=> L-Serine + Orthophosphate (R00582, EC 3.1.3.3). Catalysed by phosphoserine phosphatase: serB (DTO96_102340).

Reaction sequence 12 (genes listed for only part of it)
Step 1: Phosphoenolpyruvate => Oxaloacetate. Orthophosphate + Oxaloacetate <=> H2O + Phosphoenolpyruvate + CO2 (R00345, EC 4.1.1.31). Catalysed by phosphoenolpyruvate carboxylase: ppc (DTO96_101549).
Step 2: Oxaloacetate <=> (S)-Malate. Reaction R00343. No gene is listed for this step.
Step 3: (S)-Malate <=> Pyruvate + CO2. (S)-Malate + NADP+ <=> Pyruvate + CO2 + NADPH + H+ (R00216, EC 1.1.1.40). Catalysed by malate dehydrogenase (oxaloacetate-decarboxylating)(NADP+): maeB (DTO96_100182).
Step 4: Pyruvate => Phosphoenolpyruvate. Reaction R00206. No gene is listed for this step.

Further reactions
  Acetyl-CoA => Malonyl-CoA. ATP + Acetyl-CoA + HCO3- <=> ADP + Orthophosphate + Malonyl-CoA (R00742, EC 6.4.1.2). Catalysed by acetyl-CoA carboxylase, biotin carboxylase subunit: accC (DTO96_100440); acetyl-CoA carboxylase carboxyl transferase subunit alpha: accA (DTO96_101592); acetyl-CoA carboxylase carboxyl transferase subunit beta: accD (DTO96_101670); acetyl-CoA carboxylase biotin carboxyl carrier protein: accB (DTO96_100439).
  (S)-3-Hydroxybutanoyl-CoA <=> Acetoacetyl-CoA. (S)-3-Hydroxybutanoyl-CoA + NAD+ <=> Acetoacetyl-CoA + NADH + H+ (R01975, EC 1.1.1.35). Catalysed by 3-hydroxyacyl-CoA dehydrogenase: fadN (DTO96_100367).
  Acetoacetyl-CoA <=> Acetyl-CoA. 2 Acetyl-CoA <=> CoA + Acetoacetyl-CoA (R00238, EC 2.3.1.9). Catalysed by acetyl-CoA C-acetyltransferase: bktB (DTO96_101550), phaA (DTO96_102204).
  Pyruvate => Phosphoenolpyruvate. ATP + Pyruvate + H2O <=> AMP + Phosphoenolpyruvate + Orthophosphate (R00199, EC 2.7.9.2). Catalysed by pyruvate, water dikinase: ppsA_1 (DTO96_101799), ppsA_2 (DTO96_102303).
  Acetoacetyl-CoA <=> (R)-3-Hydroxybutanoyl-CoA. (R)-3-Hydroxybutanoyl-CoA + NADP+ <=> Acetoacetyl-CoA + NADPH + H+ (R01977, EC 1.1.1.36). Catalysed by acetoacetyl-CoA reductase: phaB (DTO96_102202).
  Hydrogen peroxide => Oxygen. 2 Hydrogen peroxide <=> Oxygen + 2 H2O (R00009, EC 1.11.1.6). Catalysed by catalase: katA (DTO96_101559).
  Glycine => L-Serine. 5,10-Methylenetetrahydrofolate + Glycine + H2O <=> Tetrahydrofolate + L-Serine (R00945, EC 2.1.2.1). Catalysed by glycine hydroxymethyltransferase: glyA (DTO96_100975).
  (S)-Malate <=> Pyruvate. (S)-Malate + NAD+ <=> Pyruvate + CO2 + NADH + H+ (R00214, EC 1.1.1.38). Catalysed by malate dehydrogenase (oxaloacetate-decarboxylating): maeA (DTO96_100728).
  Acetate => Acetyl-CoA. ATP + Acetate + CoA <=> AMP + Diphosphate + Acetyl-CoA (R00235, EC 6.2.1.1). Catalysed by acetyl-CoA synthetase: acs (DTO96_101200).
  10-Formyltetrahydrofolate => 5,10-Methenyltetrahydrofolate. 5,10-Methenyltetrahydrofolate + H2O <=> 10-Formyltetrahydrofolate + H+ (R01655, EC 3.5.4.9). Catalysed by methylenetetrahydrofolate dehydrogenase (NADP+) / methenyltetrahydrofolate cyclohydrolase: folD (DTO96_101460).
  5,10-Methenyltetrahydrofolate => 5,10-Methylenetetrahydrofolate. 5,10-Methylenetetrahydrofolate + NADP+ <=> 5,10-Methenyltetrahydrofolate + NADPH (R01220, EC 1.5.1.5). Catalysed by methylenetetrahydrofolate dehydrogenase (NADP+) / methenyltetrahydrofolate cyclohydrolase: folD.
  5,10-Methylenetetrahydrofolate => 5-Methyltetrahydrofolate. 5-Methyltetrahydrofolate + NAD+ <=> 5,10-Methylenetetrahydrofolate + NADH + H+ (R07168, EC 1.5.1.54). Catalysed by methylenetetrahydrofolate reductase (NADH): metF (DTO96_101225).
  3-Oxopropanoate => Acetyl-CoA. 3-Oxopropanoate + CoA + NAD+ <=> Acetyl-CoA + CO2 + NADH + H+ (R00705, EC 1.2.1.18, 1.2.1.27). Catalysed by malonate-semialdehyde dehydrogenase (acetylating) / methylmalonate-semialdehyde dehydrogenase: bauC (DTO96_101763).
  3-Oxopropanoate => Acetyl-CoA. 3-Oxopropanoate + CoA + NADP+ <=> Acetyl-CoA + CO2 + NADPH + H+ (R00706, EC 1.2.1.18). Catalysed by malonate-semialdehyde dehydrogenase (acetylating) / methylmalonate-semialdehyde dehydrogenase: bauC.
  D-Ribose 5-phosphate <=> 5-Phospho-alpha-D-ribose 1-diphosphate. ATP + D-Ribose 5-phosphate <=> AMP + 5-Phospho-alpha-D-ribose 1-diphosphate (R01049, EC 2.7.6.1). Catalysed by ribose-phosphate pyrophosphokinase: prs (DTO96_100231).
  Pyruvate => Acetyl-CoA. Pyruvate + CoA + NAD+ <=> Acetyl-CoA + CO2 + NADH + H+ (R00209, EC 1.2.1.104). Catalysed by pyruvate dehydrogenase E1 component: aceE (DTO96_100118); dihydrolipoyl dehydrogenase: lpdA, pdhD, lpd; pyruvate dehydrogenase E2 component (dihydrolipoyllysine-residue acetyltransferase): aceF (DTO96_100116).
  2-Oxoglutarate => Succinyl-CoA. 2-Oxoglutarate + CoA + NAD+ <=> Succinyl-CoA + CO2 + NADH + H+ (R08549, EC 1.2.1.105). Catalysed by 2-oxoglutarate dehydrogenase E1 component: sucA; dihydrolipoyl dehydrogenase: lpdA, pdhD, lpd; 2-oxoglutarate dehydrogenase E2 component (dihydrolipoamide succinyltransferase): sucB.
  alpha-D-Glucose 6-phosphate <=> beta-D-Fructose 6-phosphate (R02740, EC 5.3.1.9). Catalysed by glucose-6-phosphate isomerase: pgi.
  L-Serine => Ammonia + Pyruvate. L-Serine <=> Pyruvate + Ammonia (R00220, EC 4.3.1.17, 4.3.1.19). Catalysed by L-serine dehydratase: sdaB (DTO96_101106); threonine dehydratase: ilvA (DTO96_100445).
  Formaldehyde => Formate. S-Formylglutathione + H2O <=> Formate + Glutathione (R00527, EC 3.1.2.12). Catalysed by S-formylglutathione hydrolase: DTO96_101581.
  Formaldehyde => Formate. S-(Hydroxymethyl)glutathione + NAD+ <=> S-Formylglutathione + NADH + H+ (R06983, EC 1.1.1.284). Catalysed by S-(hydroxymethyl)glutathione dehydrogenase / alcohol dehydrogenase: frmA (DTO96_101582).

The pathway described above: Carbon metabolism - Ephemeroptericola cinctiostellae
KEGG pathway hyf01200
Class: Pathway map

Carbon metabolism is the most basic aspect of life. This map presents an overall view of central carbon metabolism, where the number of carbons is shown for each compound denoted by a circle, excluding a cofactor (CoA, CoM, THF, or THMPT) that is replaced by an asterisk. The map contains carbon utilization pathways of glycolysis (map00010), pentose phosphate pathway (map00030), and citrate cycle (map00020), and six known carbon fixation pathways (map00710 and map00720) as well as some pathways of methane metabolism (map00680). The six carbon fixation pathways are: (1) reductive pentose phosphate cycle (Calvin cycle) in plants and cyanobacteria that perform oxygenic photosynthesis, (2) reductive citrate cycle in photosynthetic green sulfur bacteria and some chemolithoautotrophs, (3) 3-hydroxypropionate bi-cycle in photosynthetic green nonsulfur bacteria, two variants of 4-hydroxybutyrate pathways in Crenarchaeota called (4) hydroxypropionate-hydroxybutyrate cycle and (5) dicarboxylate-hydroxybutyrate cycle, and (6) reductive acetyl-CoA pathway in methanogenic bacteria.

Modules complete in this genome
  Cysteine biosynthesis, serine => cysteine (M00021)
  Citrate cycle, first carbon oxidation, oxaloacetate => 2-oxoglutarate (M00010)
  Citrate cycle, second carbon oxidation, 2-oxoglutarate => oxaloacetate (M00011)
  Glyoxylate cycle (M00012)
  Glycolysis, core module involving three-carbon compounds (M00002)
  PRPP biosynthesis, ribose-5P => PRPP (M00005)
  Glycolysis (Embden-Meyerhof pathway), glucose => pyruvate (M00001)
  Pentose phosphate pathway, non-oxidative phase, fructose-6P => ribose-5P (M00007)
  Citrate cycle (TCA cycle, Krebs cycle) (M00009)
  Glycine cleavage system (M00621)
  CAM (Crassulacean acid metabolism), dark (M00168)
  Pyruvate oxidation, pyruvate => acetyl-CoA (M00307)
  Methylcitrate cycle (M00982)
